One subsystem of ecoli_k12-draft (kshitijtandon/fisabio-gapseq-workshop), a genome-scale metabolic model of an organism or community that the file does not name: 57 reactions and 10 genes.

reaction | equation | compartment | EC | gene rule | PMID
Dodecanoyl-[acyl-carrier protein]:malonyl-CoA C-acyltransferase(decarboxylating, oxoacyl- and enoyl-reducing) | H+ + NADH + (2E)-Dodecenoyl-[acp] -> NAD + Dodecanoyl-ACP | cytosol | 1.3.1.9 | NP_414579.4 or NP_416216.5 or NP_416319.1 or NP_415804.1 | -
dodecanoyl-[acyl-carrier-protein]:malonyl-[acyl-carrier-protein] C-acyltransferase (decarboxylating) | H+ + Dodecanoyl-ACP + Malonyl-acyl-carrierprotein- -> CO2 + 3-oxotetradecanoyl-acp + ACP | cytosol | 2.3.1.180 | NP_414579.4 or NP_416216.5 or NP_416319.1 or NP_415609.1 or NP_415613.1 or NP_416826.1 | -
(3R)-3-Hydroxytetradecanoyl-[acyl-carrier-protein]:NADP+ oxidoreductase | NADP + HMA <-> H+ + NADPH + 3-oxotetradecanoyl-acp | cytosol | 1.1.1.100 | NP_414579.4 or NP_416216.5 or NP_416319.1 or NP_415611.1 | -
(3R)-3-Hydroxybutanoyl-[acyl-carrier-protein] hydro-lyase | (R)-3-Hydroxybutanoyl-[acyl-carrier protein] -> H2O + But-2-enoyl-[acyl-carrier protein] | cytosol | 4.2.1.59, 4.2.1.58, 4.2.1.60, 4.2.1.61 | NP_414722.1 or NP_415474.1 | -
Butyryl-[acyl-carrier protein]:malonyl-CoA C-acyltransferase(decarboxylating, oxoacyl- and enoyl-reducing) | H+ + NADH + But-2-enoyl-[acyl-carrier protein] -> NAD + Butyryl-ACP | cytosol | 1.3.1.9 | NP_414579.4 or NP_416216.5 or NP_416319.1 or NP_415804.1 | -
butyryl-[acyl-carrier protein]:malonyl-[acyl-carrier-protein] C-acyltransferase (decarboxylating) | H+ + Butyryl-ACP + Malonyl-acyl-carrierprotein- -> CO2 + 3-Oxohexanoyl-[acp] + ACP | cytosol | 2.3.1.180 | NP_414579.4 or NP_416216.5 or NP_416319.1 or NP_415609.1 or NP_415613.1 or NP_416826.1 | -
(3R)-3-Hydroxyhexanoyl-[acyl-carrier-protein]:NADP+ oxidoreductase | NADP + D-3-Hydroxyhexanoyl-[acp] <-> H+ + NADPH + 3-Oxohexanoyl-[acp] | cytosol | 1.1.1.100 | NP_414579.4 or NP_416216.5 or NP_416319.1 or NP_415611.1 | -
3-hydroxyacyl-[acyl-carrier-protein] dehydratase (n-C4:0) | (R)-3-Hydroxyacyl-[acyl-carrier protein] <-> H2O + But-2-enoyl-[acyl-carrier protein] | cytosol | 4.2.1.59, 4.2.1.58, 4.2.1.60, 4.2.1.61 | NP_414722.1 or NP_415474.1 | -
(3R)-3-Hydroxybutanoyl-[acyl-carrier-protein] hydro-lyase | D-3-Hydroxyhexanoyl-[acp] <-> H2O + (2E)-Hexenoyl-[acp] | cytosol | 4.2.1.59, 4.2.1.58, 4.2.1.60, 4.2.1.61 | NP_414579.4 or NP_416216.5 or NP_416319.1 or NP_414722.1 or NP_415474.1 | -
Hexanoyl-[acyl-carrier protein]:malonyl-CoA C-acyltransferase(decarboxylating, oxoacyl- and enoyl-reducing) | H+ + NADH + (2E)-Hexenoyl-[acp] -> NAD + Hexanoyl-ACP | cytosol | 1.3.1.9 | NP_414579.4 or NP_416216.5 or NP_416319.1 or NP_415804.1 | -
hexanoyl-[acyl-carrier protein]:malonyl-[acyl-carrier-protein] C-acyltransferase (decarboxylating) | H+ + Hexanoyl-ACP + Malonyl-acyl-carrierprotein- -> CO2 + 3-oxooctanoyl-acp + ACP | cytosol | 2.3.1.180 | NP_414579.4 or NP_416216.5 or NP_416319.1 or NP_415609.1 or NP_415613.1 or NP_416826.1 | -
(3R)-3-Hydroxyoctanoyl-[acyl-carrier-protein]:NADP+ oxidoreductase | NADP + (R)-3-Hydroxyoctanoyl-[acyl-carrier protein] <-> H+ + NADPH + 3-oxooctanoyl-acp | cytosol | 1.1.1.100 | NP_414579.4 or NP_416216.5 or NP_416319.1 or NP_415611.1 | -
(3R)-3-Hydroxypalmitoyl-[acyl-carrier-protein] hydro-lyase | R-3-hydroxypalmitoyl-acyl-carrierprotein- <-> H2O + (2E)-Hexadecenoyl-[acp] | cytosol | 4.2.1.59, 4.2.1.58, 4.2.1.60, 4.2.1.61 | NP_414579.4 or NP_416216.5 or NP_416319.1 or NP_414722.1 or NP_415474.1 | -
Hexadecanoyl-[acyl-carrier protein]:malonyl-CoA C-acyltransferase(decarboxylating, oxoacyl- and enoyl-reducing) | H+ + NADH + (2E)-Hexadecenoyl-[acp] -> NAD + hexadecanoyl-acp | cytosol | 1.3.1.9 | NP_414579.4 or NP_416216.5 or NP_416319.1 or NP_415804.1 | -
trans hexadecenoyl-[acp] reductase | H+ + NADH + (2E)-Hexadecenoyl-[acp] -> NAD + Palmitoyl-ACP | cytosol | 1.3.1.9 | NP_415804.1 | -
3-oxoacyl-[acyl-carrier-protein] synthase (n-C18:0) | H+ + Malonyl-acyl-carrierprotein- + Palmitoyl-ACP -> CO2 + ACP + 3-Oxooctadecanoyl-[acyl-carrier protein] | cytosol | 2.3.1.41 | NP_415613.1 or NP_416826.1 | -
3-oxoacyl-[acyl-carrier-protein] reductase (n-C18:0) | H+ + NADPH + 3-Oxooctadecanoyl-[acyl-carrier protein] <-> NADP + R-3-Hydroxyoctadecanoyl-acyl-carrierprotein- | cytosol | 1.1.1.100 | NP_415611.1 | -
3-hydroxyacyl-[acyl-carrier-protein] dehydratase (n-C18:0) | R-3-Hydroxyoctadecanoyl-acyl-carrierprotein- -> H2O + trans-octadec-2-enoyl-[acyl-carrier protein] | cytosol | 4.2.1.59, 4.2.1.58, 4.2.1.60, 4.2.1.61 | NP_414722.1 or NP_415474.1 | -
(3R)-3-Hydroxybutanoyl-[acyl-carrier-protein] hydro-lyase | (R)-3-Hydroxyoctanoyl-[acyl-carrier protein] -> H2O + (2E)-Octenoyl-[acp] | cytosol | 4.2.1.59, 4.2.1.58, 4.2.1.60, 4.2.1.61 | NP_414579.4 or NP_416216.5 or NP_416319.1 or NP_414722.1 or NP_415474.1 | -
Octanoyl-[acyl-carrier protein]:malonyl-CoA C-acyltransferase(decarboxylating, oxoacyl- and enoyl-reducing) | H+ + NADH + (2E)-Octenoyl-[acp] -> NAD + Octanoyl-ACP | cytosol | 1.3.1.9 | NP_414579.4 or NP_416216.5 or NP_416319.1 or NP_415804.1 | -
Octanoyl-[acyl-carrier protein]:malonyl-[acyl-carrier-protein] C-acyltransferase (decarboxylating) | H+ + Octanoyl-ACP + Malonyl-acyl-carrierprotein- -> CO2 + 3-oxodecanoyl-acp + ACP | cytosol | 2.3.1.180 | NP_414579.4 or NP_416216.5 or NP_416319.1 or NP_415609.1 or NP_415613.1 or NP_416826.1 | -
(3R)-3-Hydroxydecanoyl-[acyl-carrier-protein]:NADP+ oxidoreductase | H+ + NADPH + 3-oxodecanoyl-acp -> NADP + (R)-3-Hydroxydecanoyl-[acyl-carrier protein] | cytosol | 1.1.1.100 | NP_414579.4 or NP_416216.5 or NP_416319.1 or NP_415611.1 | -
(3R)-3-Hydroxybutanoyl-[acyl-carrier-protein] hydro-lyase | (R)-3-Hydroxydecanoyl-[acyl-carrier protein] <-> H2O + (2E)-Decenoyl-[acp] | cytosol | 4.2.1.59, 4.2.1.58, 4.2.1.60, 4.2.1.61 | NP_414579.4 or NP_416216.5 or NP_416319.1 or NP_414722.1 or NP_415474.1 | -
Decanoyl-[acyl-carrier protein]:malonyl-CoA C-acyltransferase(decarboxylating, oxoacyl- and enoyl-reducing) | H+ + NADH + (2E)-Decenoyl-[acp] -> NAD + Decanoyl-ACP | cytosol | 1.3.1.9 | NP_414579.4 or NP_416216.5 or NP_416319.1 or NP_415804.1 | -
Decanoyl-[acyl-carrier protein]:malonyl-[acyl-carrier-protein] C-acyltransferase (decarboxylating) | H+ + Decanoyl-ACP + Malonyl-acyl-carrierprotein- -> CO2 + 3-oxododecanoyl-acp + ACP | cytosol | 2.3.1.180 | NP_414579.4 or NP_416216.5 or NP_416319.1 or NP_415609.1 or NP_415613.1 or NP_416826.1 | -
(3R)-3-Hydroxydodecanoyl-[acyl-carrier-protein]:NADP+ oxidoreductase | NADP + D-3-Hydroxydodecanoyl-[acp] <-> H+ + NADPH + 3-oxododecanoyl-acp | cytosol | 1.1.1.100 | NP_414579.4 or NP_416216.5 or NP_416319.1 or NP_415611.1 | -
(3R)-3-Hydroxypalmitoyl-[acyl-carrier-protein] hydro-lyase | HMA <-> H2O + (2E)-Tetradecenoyl-[acp] | cytosol | 4.2.1.59, 4.2.1.58, 4.2.1.60, 4.2.1.61 | NP_414579.4 or NP_416216.5 or NP_416319.1 or NP_414722.1 or NP_415474.1 | -
Tetradecanoyl-[acyl-carrier protein]:malonyl-CoA C-acyltransferase(decarboxylating, oxoacyl- and enoyl-reducing) | H+ + NADH + (2E)-Tetradecenoyl-[acp] -> NAD + Myristoyl-ACP | cytosol | 1.3.1.9 | NP_414579.4 or NP_416216.5 or NP_416319.1 or NP_415804.1 | -
Tetradecanoyl-[acyl-carrier protein]:malonyl-[acyl-carrier-protein] C-acyltransferase (decarboxylating) | H+ + Myristoyl-ACP + Malonyl-acyl-carrierprotein- -> CO2 + 3-oxohexadecanoyl-acp + ACP | cytosol | 2.3.1.180 | NP_414579.4 or NP_416216.5 or NP_416319.1 or NP_415609.1 or NP_415613.1 or NP_416826.1 | -
(3R)-3-Hydroxypalmitoyl-[acyl-carrier-protein]:NADP+ oxidoreductase | NADP + R-3-hydroxypalmitoyl-acyl-carrierprotein- <-> H+ + NADPH + 3-oxohexadecanoyl-acp | cytosol | 1.1.1.100 | NP_414579.4 or NP_416216.5 or NP_416319.1 or NP_415611.1 | -
(3R)-3-Hydroxybutanoyl-[acyl-carrier protein]:NADP+ oxidoreductase | NADP + (R)-3-Hydroxybutanoyl-[acyl-carrier protein] <-> H+ + NADPH + Acetoacetyl-ACP | cytosol | 1.1.1.100 | NP_414579.4 or NP_416216.5 or NP_416319.1 or NP_415611.1 | -
acyl-[acyl-carrier-protein]:NAD+ oxidoreductase | H+ + NADH + trans-2,3-Dehydroacyl-[acyl-carrier protein] -> NAD + Acyl-[acyl-carrier protein] | cytosol | 1.3.1.9 | NP_415804.1 | -
(3R)-3-Hydroxypalmitoyl-[acyl-carrier protein] hydro-lyase | R-3-hydroxypalmitoyl-acyl-carrierprotein- <-> H2O + 2-Hexadecenoyl-[acyl-carrier protein] | cytosol | 4.2.1.59, 4.2.1.58, 4.2.1.60, 4.2.1.61 | NP_414722.1 or NP_415474.1 | -
rxn07579 | H+ + NADH + (2E)-Octadecenoyl-[acp] -> NAD + Stearoyl-[acyl-carrier protein] | cytosol | 1.3.1.9 | NP_415804.1 | -
3-oxoacyl-[acyl-carrier-protein] synthase (n-C12:1) | H+ + Malonyl-acyl-carrierprotein- + cis-dec-3-enoyl-[acyl-carrier protein] -> CO2 + ACP + 3-oxo-cis-dodec-5-enoyl-[acyl-carrier protein] | cytosol | 2.3.1.41 | NP_415613.1 or NP_416826.1 | -
3-oxoacyl-[acyl-carrier-protein] reductase (n-C12:1) | H+ + NADPH + 3-oxo-cis-dodec-5-enoyl-[acyl-carrier protein] <-> NADP + (R)-3-hydroxy-cis-dodec-5-enoyl-[acyl-carrier protein] | cytosol | 1.1.1.100 | NP_415611.1 | -
3-hydroxyacyl-[acyl-carrier-protein] dehydratase (n-C12:1) | (R)-3-hydroxy-cis-dodec-5-enoyl-[acyl-carrier protein] -> H2O + trans-3-cis-5-dodecenoyl-[acyl-carrier protein] | cytosol | 4.2.1.59, 4.2.1.58, 4.2.1.60, 4.2.1.61 | NP_414722.1 or NP_415474.1 | -
enoyl-[acyl-carrier-protein] reductase (NADH) (n-C12:1) | H+ + NADH + trans-3-cis-5-dodecenoyl-[acyl-carrier protein] <-> NAD + cis-dodec-5-enoyl-[acyl-carrier protein] | cytosol | 1.3.1.9 | NP_415804.1 | -
3-oxoacyl-[acyl-carrier-protein] synthase (n-C14:1) | H+ + Malonyl-acyl-carrierprotein- + cis-dodec-5-enoyl-[acyl-carrier protein] -> CO2 + ACP + 3-oxo-cis-myristol-7-eoyl-[acyl-carrier protein] | cytosol | 2.3.1.41 | NP_415613.1 or NP_416826.1 | -
3-oxoacyl-[acyl-carrier-protein] reductase (n-C14:1) | H+ + NADPH + 3-oxo-cis-myristol-7-eoyl-[acyl-carrier protein] <-> NADP + (R)-3-hydroxy-cis-myristol-7-eoyl-[acyl-carrier protein] | cytosol | 1.1.1.100 | NP_415611.1 | -
3-hydroxyacyl-[acyl-carrier-protein] dehydratase (n-C14:1) | (R)-3-hydroxy-cis-myristol-7-eoyl-[acyl-carrier protein] -> H2O + trans-3-cis-7-myristoleoyl-[acyl-carrier protein] | cytosol | 4.2.1.59, 4.2.1.58, 4.2.1.60, 4.2.1.61 | NP_414722.1 or NP_415474.1 | -
enoyl-[acyl-carrier-protein] reductase (NADH) (n-C14:1) | H+ + NADH + trans-3-cis-7-myristoleoyl-[acyl-carrier protein] <-> NAD + Tetradecenoyl-ACP | cytosol | 1.3.1.9 | NP_415804.1 | -
3-oxoacyl-[acyl-carrier-protein] synthase (n-C16:1) | H+ + Malonyl-acyl-carrierprotein- + Tetradecenoyl-ACP -> CO2 + ACP + 3-oxo-cis-palm-9-eoyl-[acyl-carrier protein] | cytosol | 2.3.1.41 | NP_415613.1 or NP_416826.1 | -
3-oxoacyl-[acyl-carrier-protein] reductase (n-C16:1) | H+ + NADPH + 3-oxo-cis-palm-9-eoyl-[acyl-carrier protein] <-> NADP + (R)-3-hydroxy-cis-palm-9-eoyl-[acyl-carrier protein] | cytosol | 1.1.1.100 | NP_415611.1 | -
3-hydroxyacyl-[acyl-carrier-protein] dehydratase (n-C16:1) | (R)-3-hydroxy-cis-palm-9-eoyl-[acyl-carrier protein] -> H2O + trans-3-cis-9-palmitoleoyl-[acyl-carrier protein] | cytosol | 4.2.1.59, 4.2.1.58, 4.2.1.60, 4.2.1.61 | NP_414722.1 or NP_415474.1 | -
enoyl-[acyl-carrier-protein] reductase (NADH) (n-C16:1) | H+ + NADH + trans-3-cis-9-palmitoleoyl-[acyl-carrier protein] <-> NAD + Hexadecenoyl-ACP | cytosol | 1.3.1.9 | NP_415804.1 | -
3-oxoacyl-[acyl-carrier-protein] synthase (n-C18:1) | H+ + Malonyl-acyl-carrierprotein- + Hexadecenoyl-ACP -> CO2 + ACP + 3-oxo-cis-vacc-11-enoyl-[acyl-carrier protein] | cytosol | 2.3.1.41 | NP_415613.1 or NP_416826.1 | -
3-oxoacyl-[acyl-carrier-protein] reductase (n-C18:1) | H+ + NADPH + 3-oxo-cis-vacc-11-enoyl-[acyl-carrier protein] <-> NADP + (R)-3-hydroxy-cis-vacc-11-enoyl-[acyl-carrier protein] | cytosol | 1.1.1.100 | NP_415611.1 | -
3-hydroxyacyl-[acyl-carrier-protein] dehydratase (n-C18:1) | (R)-3-hydroxy-cis-vacc-11-enoyl-[acyl-carrier protein] -> H2O + trans-3-cis-11-vacceoyl-[acyl-carrier protein] | cytosol | 4.2.1.59, 4.2.1.58, 4.2.1.60, 4.2.1.61 | NP_414722.1 or NP_415474.1 | -
enoyl-[acyl-carrier-protein] reductase (NADH) (n-C18:1) | H+ + NADH + trans-3-cis-11-vacceoyl-[acyl-carrier protein] <-> NAD + Octadecenoyl-ACP | cytosol | 1.3.1.9 | NP_415804.1 | -
b-ketoacyl synthetase (Iso-C14:0) | 12 H+ + 8 NADPH + 4 Malonyl-acyl-carrierprotein- + Iso-C6:0 ACP -> 4 H2O + 4 CO2 + 8 NADP + 4 ACP + Iso-C14:0 ACP | cytosol | 2.3.1.41 | NP_415613.1 or NP_416826.1 | -
b-ketoacyl synthetase (Iso-C15:0) | 12 H+ + 8 NADPH + 4 Malonyl-acyl-carrierprotein- + Iso-C7:0 ACP -> 4 H2O + 4 CO2 + 8 NADP + 4 ACP + iso-C15:0 ACP | cytosol | 2.3.1.41 | NP_415613.1 or NP_416826.1 | -
b-ketoacyl synthetase (C15:0) | 15 H+ + 10 NADPH + 5 Malonyl-acyl-carrierprotein- + Fatty Acid (n-C5:0 ACP) -> 5 H2O + 5 CO2 + 10 NADP + 5 ACP + pentadecanoyl-ACP (n-C15:0ACP) | cytosol | 2.3.1.41 | NP_415613.1 or NP_416826.1 | -
b-ketoacyl synthetase (Iso-C16:0) | 15 H+ + 10 NADPH + 5 Malonyl-acyl-carrierprotein- + Iso-C6:0 ACP -> 5 H2O + 5 CO2 + 10 NADP + 5 ACP + Iso-C16:0 ACP | cytosol | 2.3.1.41 | NP_415613.1 or NP_416826.1 | -
b-ketoacyl synthetase (C17:0) | 18 H+ + 12 NADPH + 6 Malonyl-acyl-carrierprotein- + Fatty Acid (n-C5:0 ACP) -> 6 H2O + 6 CO2 + 12 NADP + 6 ACP + heptadecanoyl-ACP (n-C17:0ACP) | cytosol | 2.3.1.41 | NP_415613.1 or NP_416826.1 | -
MALONYL-ACPDECARBOX-RXN | H+ + Malonyl-acyl-carrierprotein- -> CO2 + Acetyl-ACP | cytosol | 2.3.1.41 | NP_415613.1 or NP_416826.1 | -
Acyl-[acyl-carrier-protein]:malonyl-[acyl-carrier-protein] C-acyltransferase (decarboxylating) | H+ + Malonyl-acyl-carrierprotein- + Acetyl-ACP -> CO2 + Acetoacetyl-ACP + ACP | cytosol | 2.3.1.180 | NP_414579.4 or NP_416216.5 or NP_416319.1 or NP_415609.1 or NP_415613.1 or NP_416826.1 | -

Subsystem: oleate biosynthesis IV (anaerobic)